One subsystem of Path2Models BMID000000142703, a genome-scale metabolic model of Psychroflexus torquis (strain ATCC 700755 / ACAM 623): 3 reactions and 2 genes.
The model assigns no subsystems; reactions are grouped by the KEGG pathway of their KEGG reaction, so a group may be only a fragment of its pathway. Arrows are two-way because the pipeline did not curate directions.

1. L-Valine:2-oxoglutarate aminotransferase, EC 2.6.1.42, 2.6.1.6
   3-methyl-2-oxobutanoate + L-glutamate <-> L-valine zwitterion + 2-oxoglutarate  (intracellular)
   Genes: P700755_002557 or P700755_003701
   KEGG R01214

2. L-Isoleucine:2-oxoglutarate aminotransferase, EC 2.6.1.42, 2.6.1.67
   2-oxoglutarate + L-isoleucine zwitterion <-> (S)-3-methyl-2-oxovalerate + L-glutamate  (intracellular)
   Genes: P700755_002557 or P700755_003701
   KEGG R02199

3. L-Leucine:2-oxoglutarate aminotransferase, EC 2.6.1.42, 2.6.1.6, 2.6.1.67
   4-methyl-2-oxopentanoate + L-glutamate <-> L-leucine zwitterion + 2-oxoglutarate  (intracellular)
   Genes: P700755_002557 or P700755_003701
   KEGG R01090

Genes: P700755_002557, P700755_003701

Subsystem: Glucosinolate biosynthesis